One subsystem of 1338035.3 (emmamglass/PATHGENN), a genome-scale metabolic model of Campylobacter jejuni 32488: 3 reactions and 2 genes.
The model file names no subsystems; reactions are grouped by the subsystem or pathway that their identifiers have in BiGG, VMH, KEGG or MetaCyc, so a group may be only a fragment of its pathway.
Identifiers like arb:A9P82_08655 are KEGG genes, often of other species, which seem to stand in for this genome's matching genes.

1. rxn07804, EC 1.-.-.-
   Trinitrotoluene + 2 NADPH + 2 H+ <-> 4-Hydroxylamino-2,6-dinitrotoluene + H2O + 2 NADP  (cytosol)
   Genes: arb:A9P82_08655 or oci:FEZ18_14110

2. rxn07807, EC 1.-.-.-
   2 NADH + 2 H+ + Trinitrotoluene <-> H2O + 2 NAD + 4-Hydroxylamino-2,6-dinitrotoluene  (cytosol)
   Genes: arb:A9P82_08655 or oci:FEZ18_14110

3. rxn07832, EC 1.-.-.-
   2 NADH + 2 H+ + Trinitrotoluene <-> 2-Hydroxylamino-4,6-dinitrotoluene + H2O + 2 NAD  (cytosol)
   Genes: arb:A9P82_08655 or oci:FEZ18_14110

Subsystem: Nitrotoluene degradation